One subsystem of AGORA2 Yersinia pseudotuberculosis B 7194, a genome-scale metabolic model of Yersinia pseudotuberculosis B 7194, version 2.01: 14 reactions and 21 genes.

- 5-amino-1-(5-phospho-D-ribosyl)imidazole + Water → 4-Amino-5-hydroxymethyl-2-methylpyrimidine + glycolaldehyde + 0.5 O2 + hydrogenphosphate in the cytosol. 4-amino-5-hydroxymethyl-2-methylpyrimidine synthetase, encoded by QZ34_RS08455.
- 4-Amino-5-hydroxymethyl-2-methylpyrimidine + ATP → 4-Amino-2-methyl-5-phosphomethylpyrimidine + ADP + proton in the cytosol. hydroxymethylpyrimidine kinase (ATP) (EC 2.7.1.49), encoded by QZ34_RS10395.
- 4-Amino-2-methyl-5-phosphomethylpyrimidine + ATP → 2-Methyl-4-amino-5-hydroxymethylpyrimidine diphosphate + ADP in the cytosol. phosphomethylpyrimidine kinase (EC 2.7.4.7), encoded by 1324608.3.2167_18.peg.
- 2-Methyl-4-amino-5-hydroxymethylpyrimidine diphosphate + 4-Methyl-5-(2-phosphoethyl)-thiazole + proton → Diphosphate + Thiamin monophosphate in the cytosol. thiamine-phosphate diphosphorylase (EC 2.5.1.3), encoded by QZ34_RS08460.
- ATP + Thiamin monophosphate → ADP + Thiamine diphosphate in the cytosol. thiamine-phosphate kinase (EC 2.7.4.16), encoded by QZ34_RS13265 or thiL [WP_011906382.1].
- 2-Methyl-4-amino-5-hydroxymethylpyrimidine diphosphate + 4-Methyl-5-[2-(phosphonooxy)ethyl]-1,3-thiazole-2-carboxylate + 2 proton ⇌ Carbon dioxide + Diphosphate + Thiamin monophosphate in the cytosol. Thiamine-phosphate diphosphorylase, encoded by 1324608.3.1755_5.peg.
- 5-amino-1-(5-phospho-D-ribosyl)imidazole + Water + Nicotinamide adenine dinucleotide → 4-Amino-2-methyl-5-phosphomethylpyrimidine + 2 Formate + 3 proton + Nicotinamide adenine dinucleotide - reduced in the cytosol. 4-amino-2-methyl-5-phosphomethylpyrimidine synthetase, no gene assigned.
- 5-amino-1-(5-phospho-D-ribosyl)imidazole + S-Adenosyl-L-methionine → 4-Amino-2-methyl-5-phosphomethylpyrimidine + carbon monoxide + 5-Deoxyadenosine + Formate + 2 proton + L-methionine in the cytosol. 4-amino-2-methyl-5-phosphomethylpyrimidine synthetase, encoded by 1324608.3.1754_16.peg.
- Adenylyl-[ThiS protein] + S-sulfanylcysteine-[IscS protein] + Nicotinamide adenine dinucleotide phosphate - reduced ⇌ AMP + HS-[IscS protein] + Nicotinamide adenine dinucleotide phosphate + Thiocarboxy-[ThiS protein] in the cytosol. tRNA uracil 4-sulfurtransferase, encoded by 1324608.3.2776_21.peg.
- 1-deoxy-D-xylulose 5-phosphate + Iminoglycine + Thiocarboxy-[ThiS protein] ⇌ 2-[(2R,5Z)-2-Carboxy-4-methylthiazol-5(2H)-ylidene]ethyl phosphate + 2 Water + proton + [ThiS protein] in the cytosol. Thiazole synthase, encoded by 1324608.3.1758.peg.
- ATP + L-cysteine + 1-deoxy-D-xylulose 5-phosphate + L-tyrosine → 4-Hydroxy-benzyl alcohol + 4-Methyl-5-(2-phosphoethyl)-thiazole + L-alanine + AMP + Carbon dioxide + Water + proton + Diphosphate in the cytosol. thiazole phosphate synthesis, encoded by unknown gene and QZ34_RS18160 and (QZ34_RS08470 or WP_002217275.1) and QZ34_RS08475 and QZ34_RS08465 and unknown gene.
- ATP + Thiamin → ADP + proton + Thiamin monophosphate in the cytosol. thiamine kinase (EC 2.7.1.89), encoded by (QZ34_RS09570 or WP_050128243.1) or WP_071990082.1.
- Water + Thiamin → 4-Amino-5-hydroxymethyl-2-methylpyrimidine + 4-Methyl-5-(2-hydroxyethyl)-thiazole + proton in the cytosol. thiaminase (EC 3.5.99.2), encoded by nagB [WP_002210352.1] or QZ34_RS05055.
- 4-Methyl-5-(2-hydroxyethyl)-thiazole + ATP → 4-Methyl-5-(2-phosphoethyl)-thiazole + ADP + proton in the cytosol. hydroxyethylthiazole kinase (EC 2.7.1.50), encoded by EL213_RS03790 [WP_002210011.1].

Subsystem: Thiamine metabolism